W290_S156.asm1 (Gibbons-Lab/2023_cdiff_venturelli): Secondary transporters
Organism: an organism or community that the file does not name
13 reactions and 21 genes.
The model file names no subsystems; reactions are grouped by the subsystem or pathway that their identifiers have in BiGG, VMH, KEGG or MetaCyc, so a group may be only a fragment of its pathway.

1. ABG4t2
   4-aminobenzoate-glutamate [extracellular space] + H+ [extracellular space] => 4-aminobenzoate-glutamate [cytosol] + H+ [cytosol]
   Genes: W290_S156_k141_150_289 or W290_S156_k141_150_88

2. CAt6
   Calcium [cytosol] + Sodium [extracellular space] <=> Calcium [extracellular space] + Sodium [cytosol]
   Genes: W290_S156_k141_78_104

3. CELBt2
   Cellobiose [extracellular space] + H+ [extracellular space] => Cellobiose [cytosol] + H+ [cytosol]
   Genes: W290_S156_k141_94_33

4. 2-dehydro-3-deoxy-D-gluconate transport via proton symport, reversible (DDGLCNt2r)
   2-Dehydro-3-deoxy-D-gluconate [extracellular space] + H+ [extracellular space] => 2-Dehydro-3-deoxy-D-gluconate [cytosol] + H+ [cytosol]
   Genes: W290_S156_k141_150_181 or W290_S156_k141_150_253

5. GALt2_3
   Beta D-Galactose [extracellular space] + H+ [extracellular space] => Beta D-Galactose [cytosol] + H+ [cytosol]
   Genes: W290_S156_k141_94_33

6. GLCAt2
   Alpha D-glucose [extracellular space] + H+ [extracellular space] => Alpha D-glucose [cytosol] + H+ [cytosol]
   Genes: W290_S156_k141_94_33

7. HMR 3951 (HMR_3951)
   Sodium [extracellular space] + Sulfite [extracellular space] => Sodium [cytosol] + Sulfite [cytosol]
   Genes: W290_S156_k141_133_27 or W290_S156_k141_78_142

8. MALt3r
   H+ [extracellular space] + L-Malate [cytosol] => H+ [cytosol] + L-Malate [extracellular space]
   Genes: W290_S156_k141_133_45 or W290_S156_k141_150_16

9. NAt6
   H+ [extracellular space] + Sodium [extracellular space] => H+ [cytosol] + Sodium [cytosol]
   Genes: W290_S156_k141_100_27 or W290_S156_k141_133_128 or W290_S156_k141_133_167 or W290_S156_k141_71_26 or W290_S156_k141_78_24 or W290_S156_k141_84_27

10. D sorbitol transport in via proton symport (SBTt2)
   H+ [extracellular space] + D-Sorbitol [extracellular space] => H+ [cytosol] + D-Sorbitol [cytosol]
   Genes: W290_S156_k141_94_33

11. XANt3
   Uracil [extracellular space] + Xanthine [extracellular space] => Uracil [cytosol] + Xanthine [cytosol]
   Genes: W290_S156_k141_133_25

12. Major Facilitator(MFS) TCDB:2.A.18.6.3 (r1143)
   L-Aspartate [extracellular space] + Sodium [extracellular space] => L-Aspartate [cytosol] + Sodium [cytosol]
   Genes: W290_S156_k141_133_96 or W290_S156_k141_94_25

13. Major Facilitator(MFS) TCDB:2.A.1.14.6 (r2136)
   Sodium [extracellular space] + Phosphate [extracellular space] => Sodium [cytosol] + Phosphate [cytosol]
   Genes: W290_S156_k141_105_112 or W290_S156_k141_122_98

Genes: W290_S156_k141_150_289, W290_S156_k141_150_88, W290_S156_k141_78_104, W290_S156_k141_94_33, W290_S156_k141_150_181, W290_S156_k141_150_253, W290_S156_k141_133_27, W290_S156_k141_78_142, W290_S156_k141_133_45, W290_S156_k141_150_16, W290_S156_k141_100_27, W290_S156_k141_133_128, W290_S156_k141_133_167, W290_S156_k141_71_26, W290_S156_k141_78_24, W290_S156_k141_84_27, W290_S156_k141_133_25, W290_S156_k141_133_96, W290_S156_k141_94_25, W290_S156_k141_105_112, W290_S156_k141_122_98